Beta-alanine metabolism in Saccharomyces cerevisiae S288C
Subsystem of The Consensus Genome-Scale Metabolic Model of Yeast (hongzhonglu/digital_cell_course), a genome-scale metabolic model of Saccharomyces cerevisiae S288C. It holds 4 reactions and 3 genes.

reaction | equation | compartment | EC | gene rule | PMID
r_0172: aldehyde dehydrogenase (3-aminopropanal, NAD) | 3-aminopropanal + H2O + NAD -> beta-alanine + 2 H+ + NADH | cytoplasm | 1.2.1.3 | HFD1 [YMR110C] or ALD3 [YMR169C] or ALD2 [YMR170C] | 12586697
r_4572: beta-alanine:2-oxoglutarate aminotransferase | 2-oxoglutarate + beta-alanine <-> L-glutamate + 3-oxopropanoate | cytoplasm | 2.6.1.19, 2.6.1.55 | - | -
r_4573: 3-Oxopropanoate:NAD+ oxidoreductase (decarboxylating, CoA-acetylating) | coenzyme A + NAD + 3-oxopropanoate -> acetyl-CoA + carbon dioxide + NADH | cytoplasm | 1.2.1.-, 1.2.1.18, 1.2.1.27 | - | -
r_4574: 3-Oxopropanoate:NADP+ oxidoreductase (decarboxylating, CoA-acetylating) | coenzyme A + NADP(+) + 3-oxopropanoate -> acetyl-CoA + carbon dioxide + NADPH | cytoplasm | 1.2.1.-, 1.2.1.18 | - | -